A KEGG organism pathway
Organism: Corynebacterium terpenotabidum (Prokaryotes > Bacteria > Actinomycetota > Corynebacterium)
Derived from the reference map by orthology, which does not show that the pathway is active here.

[Reaction sequence 1]
Step 1: L-Glutamyl-tRNA(Glu) => (S)-4-Amino-5-oxopentanoate. L-Glutamyl-tRNA(Glu) + NADPH + H+ <=> (S)-4-Amino-5-oxopentanoate + tRNA(Glu) + NADP+ (R04109, EC 1.2.1.70). Catalysed by glutamyl-tRNA reductase: hemA (A606_10135).
Step 2: (S)-4-Amino-5-oxopentanoate => 5-Aminolevulinate. 5-Aminolevulinate <=> (S)-4-Amino-5-oxopentanoate (R02272, EC 5.4.3.8). Catalysed by glutamate-1-semialdehyde 2,1-aminomutase: A606_10090.
Step 3: 5-Aminolevulinate => Porphobilinogen. 2 5-Aminolevulinate <=> Porphobilinogen + 2 H2O (R00036, EC 4.2.1.24). Catalysed by porphobilinogen synthase: A606_10110.
Step 4: Porphobilinogen => Hydroxymethylbilane. 4 Porphobilinogen + H2O <=> Hydroxymethylbilane + 4 Ammonia (R00084, EC 2.5.1.61). Catalysed by hydroxymethylbilane synthase: A606_10130.
Step 5: Hydroxymethylbilane => Uroporphyrinogen III. Hydroxymethylbilane <=> Uroporphyrinogen III + H2O (R03165, EC 4.2.1.75). Catalysed by uroporphyrinogen III methyltransferase / synthase: A606_10125.
Step 6: Uroporphyrinogen III => Coproporphyrinogen III. Uroporphyrinogen III <=> Coproporphyrinogen III + 4 CO2 (R03197, EC 4.1.1.37). Catalysed by uroporphyrinogen decarboxylase: hemE (A606_06225).
Step 7: Coproporphyrinogen III => Coproporphyrin III. Coproporphyrinogen III + 3 Oxygen <=> Coproporphyrin III + 3 Hydrogen peroxide (R04178, EC 1.3.3.15). Catalysed by protoporphyrinogen/coproporphyrinogen III oxidase: A606_06220.
Step 8: Coproporphyrin III => Fe-coproporphyrin III. Fe-coproporphyrin III + 2 H+ <=> Coproporphyrin III + Fe2+ (R11329, EC 4.99.1.9). Catalysed by protoporphyrin/coproporphyrin ferrochelatase: hemH (A606_10595).
Step 9: Fe-coproporphyrin III => Heme. Fe-coproporphyrin III + 2 Hydrogen peroxide <=> Heme + 2 CO2 + 4 H2O (R11522, EC 1.3.98.5). Catalysed by hydrogen peroxide-dependent heme synthase: A606_06215.

[Reaction sequence 2 (genes listed for only part of it)]
Step 1: GTP => Formamidopyrimidine nucleoside triphosphate. GTP + H2O <=> Formamidopyrimidine nucleoside triphosphate (R00428, EC 3.5.4.16). Catalysed by GTP cyclohydrolase IA: folE (A606_01950).
Step 2: Formamidopyrimidine nucleoside triphosphate => 2,5-Diaminopyrimidine nucleoside triphosphate. Formamidopyrimidine nucleoside triphosphate + H2O <=> 2,5-Diaminopyrimidine nucleoside triphosphate + Formate (R05046, EC 3.5.4.16). Catalysed by GTP cyclohydrolase IA: folE.
Step 3: 2,5-Diaminopyrimidine nucleoside triphosphate <=> 2,5-Diamino-6-(5'-triphosphoryl-3',4'-trihydroxy-2'-oxopentyl)-amino-4-oxopyrimidine (R05048, EC 3.5.4.16). Catalysed by GTP cyclohydrolase IA: folE.
Step 4: 2,5-Diamino-6-(5'-triphosphoryl-3',4'-trihydroxy-2'-oxopentyl)-amino-4-oxopyrimidine => 7,8-Dihydroneopterin 3'-triphosphate. 7,8-Dihydroneopterin 3'-triphosphate + H2O <=> 2,5-Diamino-6-(5'-triphosphoryl-3',4'-trihydroxy-2'-oxopentyl)-amino-4-oxopyrimidine (R04639, EC 3.5.4.16). Catalysed by GTP cyclohydrolase IA: folE.
Step 5: 7,8-Dihydroneopterin 3'-triphosphate => Dihydroneopterin phosphate. Reaction R04638. No gene is listed for this step.
Step 6: Dihydroneopterin phosphate => 7,8-Dihydroneopterin. Reaction R04621. No gene is listed for this step.
Alternative to steps 5-6: 7,8-Dihydroneopterin 3'-triphosphate => 7,8-Dihydroneopterin. 7,8-Dihydroneopterin 3'-triphosphate + 3 H2O <=> 7,8-Dihydroneopterin + 3 Orthophosphate (R04620, EC 3.1.3.1). Catalysed by alkaline phosphatase D: A606_04015.
Step 7: 7,8-Dihydroneopterin => 6-(Hydroxymethyl)-7,8-dihydropterin. 7,8-Dihydroneopterin <=> Glycolaldehyde + 6-(Hydroxymethyl)-7,8-dihydropterin (R03504, EC 4.1.2.25). Catalysed by 7,8-dihydroneopterin aldolase/epimerase/oxygenase: A606_01960.
Step 8: 6-(Hydroxymethyl)-7,8-dihydropterin => 6-Hydroxymethyl-7,8-dihydropterin diphosphate. ATP + 6-(Hydroxymethyl)-7,8-dihydropterin <=> AMP + 6-Hydroxymethyl-7,8-dihydropterin diphosphate (R03503, EC 2.7.6.3). Catalysed by 2-amino-4-hydroxy-6-hydroxymethyldihydropteridine diphosphokinase: A606_01965.
Step 9: From the product of step 7: 6-(Hydroxymethyl)-7,8-dihydropterin => Dihydropteroate. 6-(Hydroxymethyl)-7,8-dihydropterin + 4-Aminobenzoate <=> Dihydropteroate + H2O (R03066, EC 2.5.1.15). Catalysed by dihydropteroate synthase: A606_01955.
Step 10: From the product of step 8: 6-Hydroxymethyl-7,8-dihydropterin diphosphate => Dihydropteroate. 6-Hydroxymethyl-7,8-dihydropterin diphosphate + 4-Aminobenzoate <=> Diphosphate + Dihydropteroate (R03067, EC 2.5.1.15). Catalysed by dihydropteroate synthase: A606_01955.
Step 11: Dihydropteroate => Dihydrofolate. ATP + Dihydropteroate + L-Glutamate <=> ADP + Orthophosphate + Dihydrofolate (R02237, EC 6.3.2.12, 6.3.2.17). Catalysed by dihydrofolate synthase / folylpolyglutamate synthase: A606_03560.
Step 12: Dihydrofolate <=> Tetrahydrofolate. Tetrahydrofolate + NAD+ <=> Dihydrofolate + NADH + H+ (R00936, EC 1.5.1.3). Catalysed by dihydrofolate reductase: A606_02890. Alternatively: Tetrahydrofolate + NADP+ <=> Dihydrofolate + NADPH + H+ (R00939, EC 1.5.1.3). Catalysed by dihydrofolate reductase: A606_02890.

[Reaction sequence 3]
Step 1: UMP <=> UDP. ATP + UMP <=> ADP + UDP (R00158, EC 2.7.4.22). Catalysed by uridylate kinase: pyrH (A606_06840).
Step 2: UDP <=> UTP. ATP + UDP <=> ADP + UTP (R00156, EC 2.7.4.6). Catalysed by nucleoside-diphosphate kinase: ndk (A606_03585).
Step 3: UTP => CTP. ATP + UTP + Ammonia <=> ADP + Orthophosphate + CTP (R00571, EC 6.3.4.2). Catalysed by CTP synthase: pyrG (A606_05180). Alternatively: ATP + UTP + L-Glutamine + H2O <=> ADP + Orthophosphate + CTP + L-Glutamate (R00573, EC 6.3.4.2). Catalysed by CTP synthase: pyrG.
Step 4: CTP <=> CDP. ATP + CDP <=> ADP + CTP (R00570, EC 2.7.4.6). Catalysed by nucleoside-diphosphate kinase: ndk.

[Reaction sequence 4]
Step 1: L-Valine <=> 3-Methyl-2-oxobutanoic acid. L-Valine + 2-Oxoglutarate <=> 3-Methyl-2-oxobutanoic acid + L-Glutamate (R01214, EC 2.6.1.42). Catalysed by branched-chain amino acid aminotransferase: A606_04475.
Step 2: 3-Methyl-2-oxobutanoic acid => 2-Dehydropantoate. 5,10-Methylenetetrahydrofolate + 3-Methyl-2-oxobutanoic acid + H2O <=> Tetrahydrofolate + 2-Dehydropantoate (R01226, EC 2.1.2.11). Catalysed by 3-methyl-2-oxobutanoate hydroxymethyltransferase: panB (A606_04335).
Step 3: 2-Dehydropantoate => (R)-Pantoate. (R)-Pantoate + NADP+ <=> 2-Dehydropantoate + NADPH + H+ (R02472, EC 1.1.1.169). Catalysed by 2-dehydropantoate 2-reductase: A606_05375.
Step 4: New starting compound: L-Aspartate => beta-Alanine. L-Aspartate <=> beta-Alanine + CO2 (R00489, EC 4.1.1.11). Catalysed by aspartate 1-decarboxylase: A606_01990.
Step 5: (R)-Pantoate + beta-Alanine => Pantothenate. ATP + (R)-Pantoate + beta-Alanine <=> AMP + Diphosphate + Pantothenate (R02473, EC 6.3.2.1). Catalysed by pantoate--beta-alanine ligase: panC (A606_01985).

[Reaction sequence 5]
Step 1: Pantothenate => D-4'-Phosphopantothenate. ATP + Pantothenate <=> ADP + D-4'-Phosphopantothenate (R03018, EC 2.7.1.33). Catalysed by type I pantothenate kinase: A606_07880.
Step 2: D-4'-Phosphopantothenate => (R)-4'-Phosphopantothenoyl-L-cysteine. CTP + D-4'-Phosphopantothenate + L-Cysteine <=> CMP + Diphosphate + (R)-4'-Phosphopantothenoyl-L-cysteine (R04231, EC 6.3.2.5). Catalysed by phosphopantothenoylcysteine decarboxylase / phosphopantothenate---cysteine ligase: A606_05910.
Step 3: (R)-4'-Phosphopantothenoyl-L-cysteine => Pantetheine 4'-phosphate. (R)-4'-Phosphopantothenoyl-L-cysteine <=> Pantetheine 4'-phosphate + CO2 (R03269, EC 4.1.1.36). Catalysed by phosphopantothenoylcysteine decarboxylase / phosphopantothenate---cysteine ligase: A606_05910.
Step 4: Pantetheine 4'-phosphate => Dephospho-CoA. ATP + Pantetheine 4'-phosphate <=> Diphosphate + Dephospho-CoA (R03035, EC 2.7.7.3). Catalysed by pantetheine-phosphate adenylyltransferase: coaD (A606_07000).
Step 5: Dephospho-CoA => CoA. ATP + Dephospho-CoA <=> ADP + CoA (R00130, EC 2.7.1.24). Catalysed by dephospho-CoA kinase: A606_05015.

[Reaction sequence 6]
Step 1: IMP => N6-(1,2-Dicarboxyethyl)-AMP. GTP + IMP + L-Aspartate <=> GDP + Orthophosphate + N6-(1,2-Dicarboxyethyl)-AMP (R01135, EC 6.3.4.4). Catalysed by adenylosuccinate synthase: A606_01570.
Step 2: N6-(1,2-Dicarboxyethyl)-AMP => AMP. N6-(1,2-Dicarboxyethyl)-AMP <=> Fumarate + AMP (R01083, EC 4.3.2.2). Catalysed by adenylosuccinate lyase: A606_02460.
Step 3: AMP => ADP. ATP + AMP <=> 2 ADP (R00127, EC 2.7.4.3). Catalysed by adenylate kinase: adk (A606_09530).
Step 4: ADP => ATP. ATP + NDP <=> ADP + Nucleoside triphosphate (R00331, EC 2.7.4.6). Catalysed by nucleoside-diphosphate kinase: ndk.

[Reaction sequence 7]
Step 1: Octanoyl-[acp] => [Lipoyl-carrier protein E2]-N6-octanoyl-L-lysine. Octanoyl-[acp] + Lipoyl-carrier protein E2 <=> [Lipoyl-carrier protein E2]-N6-octanoyl-L-lysine + Acyl-carrier protein (R12427, EC 2.3.1.181). Catalysed by lipoyl(octanoyl) transferase: A606_04460.
Step 2: [Lipoyl-carrier protein E2]-N6-octanoyl-L-lysine => Enzyme N6-(dihydrolipoyl)lysine. [Lipoyl-carrier protein E2]-N6-octanoyl-L-lysine + [Fe-S] cluster scaffold protein carrying a [4Fe-4S]2+ cluster + 2 S-Adenosyl-L-methionine + 2 Reduced [2Fe-2S] ferredoxin + 8 H+ <=> Enzyme N6-(dihydrolipoyl)lysine + [Fe-S] cluster scaffold protein + 2 Hydrogen sulfide + 4 Fe2+ + 2 L-Methionine + 2 5'-Deoxyadenosine + 2 Oxidized [2Fe-2S] ferredoxin (R12423, EC 2.8.1.8). Catalysed by lipoyl synthase: A606_04455.
Step 3: From the substrate of step 1: Octanoyl-[acp] => [Glycine cleavage system H]-N6-octanoyl-L-lysine. Octanoyl-[acp] + Glycine cleavage system H <=> [Glycine cleavage system H]-N6-octanoyl-L-lysine + Acyl-carrier protein (R12428, EC 2.3.1.181). Catalysed by lipoyl(octanoyl) transferase: A606_04460.
Step 4: [Glycine cleavage system H]-N6-octanoyl-L-lysine => Dihydrolipoylprotein. [Glycine cleavage system H]-N6-octanoyl-L-lysine + [Fe-S] cluster scaffold protein carrying a [4Fe-4S]2+ cluster + 2 S-Adenosyl-L-methionine + 2 Reduced [2Fe-2S] ferredoxin + 8 H+ <=> Dihydrolipoylprotein + [Fe-S] cluster scaffold protein + 2 Hydrogen sulfide + 4 Fe2+ + 2 L-Methionine + 2 5'-Deoxyadenosine + 2 Oxidized [2Fe-2S] ferredoxin (R12424, EC 2.8.1.8). Catalysed by lipoyl synthase: A606_04455.

[Reaction sequence 8 (genes listed for only part of it)]
Step 1: L-Glutamate => L-Glutamyl-tRNA(Glu). tRNA(Glu) + L-Glutamate + ATP <=> L-Glutamyl-tRNA(Glu) + Diphosphate + AMP (R05578, EC 6.1.1.17). Catalysed by glutamyl-tRNA synthetase: gltX (A606_07080), A606_10800.
Step 2: L-Glutamyl-tRNA(Glu) => (S)-4-Amino-5-oxopentanoate. Reaction R04109 (hemA), as in step 1 of reaction sequence 1.
Step 3: (S)-4-Amino-5-oxopentanoate => 5-Aminolevulinate. Reaction R02272 (A606_10090), as in step 2 of reaction sequence 1.
Step 4: 5-Aminolevulinate => Porphobilinogen. Reaction R00036 (A606_10110), as in step 3 of reaction sequence 1.
Step 5: Porphobilinogen => Hydroxymethylbilane. Reaction R00084 (A606_10130), as in step 4 of reaction sequence 1.
Step 6: Hydroxymethylbilane => Uroporphyrinogen III. Reaction R03165 (A606_10125), as in step 5 of reaction sequence 1.
Step 7: Uroporphyrinogen III => Coproporphyrinogen III. Reaction R03197 (hemE), as in step 6 of reaction sequence 1.
Step 8: Coproporphyrinogen III => Protoporphyrinogen IX. Reaction R03220 or R06895. No gene is listed for this step.
Step 9: Protoporphyrinogen IX => Protoporphyrin. Protoporphyrinogen IX + 3 Oxygen <=> Protoporphyrin + 3 Hydrogen peroxide (R03222, EC 1.3.3.4). Catalysed by protoporphyrinogen/coproporphyrinogen III oxidase: A606_06220.
Step 10: Protoporphyrin => Heme. Protoporphyrin + Fe2+ <=> Heme + 2 H+ (R00310, EC 4.98.1.1). Catalysed by protoporphyrin/coproporphyrin ferrochelatase: hemH.

[Reaction sequence 9 (genes listed for only part of it)]
Step 1: GTP => 2,5-Diamino-6-(5-phospho-D-ribosylamino)pyrimidin-4(3H)-one. GTP + 4 H2O <=> Formate + 2,5-Diamino-6-(5-phospho-D-ribosylamino)pyrimidin-4(3H)-one + 2 Orthophosphate (R00425, EC 3.5.4.25). Catalysed by 3,4-dihydroxy 2-butanone 4-phosphate synthase / GTP cyclohydrolase II: A606_05850.
Step 2: 2,5-Diamino-6-(5-phospho-D-ribosylamino)pyrimidin-4(3H)-one => 5-Amino-6-(5'-phosphoribosylamino)uracil. 2,5-Diamino-6-(5-phospho-D-ribosylamino)pyrimidin-4(3H)-one + H2O <=> 5-Amino-6-(5'-phosphoribosylamino)uracil + Ammonia (R03459, EC 3.5.4.26). Catalysed by diaminohydroxyphosphoribosylaminopyrimidine deaminase / 5-amino-6-(5-phosphoribosylamino)uracil reductase: A606_05860.
Step 3: 5-Amino-6-(5'-phosphoribosylamino)uracil => 5-Amino-6-(5'-phospho-D-ribitylamino)uracil. 5-Amino-6-(5'-phospho-D-ribitylamino)uracil + NADP+ <=> 5-Amino-6-(5'-phosphoribosylamino)uracil + NADPH + H+ (R03458, EC 1.1.1.193). Catalysed by diaminohydroxyphosphoribosylaminopyrimidine deaminase / 5-amino-6-(5-phosphoribosylamino)uracil reductase: A606_05860.
Step 4: 5-Amino-6-(5'-phospho-D-ribitylamino)uracil => 5-Amino-6-(1-D-ribitylamino)uracil. Reaction R07280. No gene is listed for this step.
Step 5: New starting compound: D-Ribulose 5-phosphate => L-3,4-Dihydroxybutan-2-one 4-phosphate. D-Ribulose 5-phosphate <=> L-3,4-Dihydroxybutan-2-one 4-phosphate + Formate (R07281, EC 4.1.99.12). Catalysed by 3,4-dihydroxy 2-butanone 4-phosphate synthase / GTP cyclohydrolase II: A606_05850.
Step 6: 5-Amino-6-(1-D-ribitylamino)uracil + L-3,4-Dihydroxybutan-2-one 4-phosphate => 6,7-Dimethyl-8-(D-ribityl)lumazine. 5-Amino-6-(1-D-ribitylamino)uracil + L-3,4-Dihydroxybutan-2-one 4-phosphate <=> 6,7-Dimethyl-8-(D-ribityl)lumazine + 2 H2O + Orthophosphate (R04457, EC 2.5.1.78). Catalysed by 6,7-dimethyl-8-ribityllumazine synthase: ribH (A606_05845).
Step 7: 6,7-Dimethyl-8-(D-ribityl)lumazine => Riboflavin. 2 6,7-Dimethyl-8-(D-ribityl)lumazine <=> Riboflavin + 5-Amino-6-(1-D-ribitylamino)uracil (R00066, EC 2.5.1.9). Catalysed by riboflavin synthase: A606_05855.
Step 8: Riboflavin => FMN. ATP + Riboflavin <=> ADP + FMN (R00549, EC 2.7.1.26). Catalysed by riboflavin kinase / FMN adenylyltransferase: A606_06560.
Step 9: FMN => FAD. ATP + FMN <=> Diphosphate + FAD (R00161, EC 2.7.7.2). Catalysed by riboflavin kinase / FMN adenylyltransferase: A606_06560.

[Reaction sequence 10 (genes listed for only part of it)]
Step 1: Chorismate <=> Isochorismate. Reaction R01717. No gene is listed for this step.
Step 2: Isochorismate => 2-Succinyl-5-enolpyruvyl-6-hydroxy-3-cyclohexene-1-carboxylate. Isochorismate + 2-Oxoglutarate <=> 2-Succinyl-5-enolpyruvyl-6-hydroxy-3-cyclohexene-1-carboxylate + CO2 (R08165, EC 2.2.1.9). Catalysed by 2-succinyl-5-enolpyruvyl-6-hydroxy-3-cyclohexene-1-carboxylate synthase: A606_09995.
Step 3: 2-Succinyl-5-enolpyruvyl-6-hydroxy-3-cyclohexene-1-carboxylate => (1R,6R)-6-Hydroxy-2-succinylcyclohexa-2,4-diene-1-carboxylate. Reaction R08166. No gene is listed for this step.
Step 4: (1R,6R)-6-Hydroxy-2-succinylcyclohexa-2,4-diene-1-carboxylate => 2-Succinylbenzoate. 2-Succinylbenzoate + H2O <=> (1R,6R)-6-Hydroxy-2-succinylcyclohexa-2,4-diene-1-carboxylate (R04031, EC 4.2.1.113). Catalysed by o-succinylbenzoate synthase: A606_10005.
Step 5: 2-Succinylbenzoate => 2-Succinylbenzoyl-CoA. ATP + 2-Succinylbenzoate + CoA <=> AMP + Diphosphate + 2-Succinylbenzoyl-CoA (R04030, EC 6.2.1.26). Catalysed by o-succinylbenzoate---CoA ligase: A606_10030.
Step 6: 2-Succinylbenzoyl-CoA => 1,4-Dihydroxy-2-naphthoyl-CoA. 2-Succinylbenzoyl-CoA <=> 1,4-Dihydroxy-2-naphthoyl-CoA + H2O (R07263, EC 4.1.3.36). Catalysed by naphthoate synthase: A606_10010.
Step 7: 1,4-Dihydroxy-2-naphthoyl-CoA => 1,4-Dihydroxy-2-naphthoate. 1,4-Dihydroxy-2-naphthoyl-CoA + H2O <=> 1,4-Dihydroxy-2-naphthoate + CoA (R07262, EC 3.1.2.28). Catalysed by 1,4-dihydroxy-2-naphthoyl-CoA hydrolase: A606_05315.
Step 8: 1,4-Dihydroxy-2-naphthoate + all-trans-Polyprenyl diphosphate => Demethylmenaquinol. all-trans-Polyprenyl diphosphate + 1,4-Dihydroxy-2-naphthoate <=> Demethylmenaquinol + Diphosphate + CO2 (R10757, EC 2.5.1.74). Catalysed by 1,4-dihydroxy-2-naphthoate polyprenyltransferase: A606_10035.
Step 9: Demethylmenaquinol => Menaquinol. Demethylmenaquinol + S-Adenosyl-L-methionine <=> Menaquinol + S-Adenosyl-L-homocysteine (R09736, EC 2.1.1.163). Catalysed by demethylmenaquinone methyltransferase / 2-methoxy-6-polyprenyl-1,4-benzoquinol methylase: ubiE (A606_09980).

[Reaction sequence 11]
Step 1: L-Glutamine => Carbamoyl phosphate. 2 ATP + L-Glutamine + HCO3- + H2O <=> 2 ADP + Orthophosphate + L-Glutamate + Carbamoyl phosphate (R00575, EC 6.3.5.5). Catalysed by carbamoyl-phosphate synthase large subunit: carB (A606_05935); carbamoyl-phosphate synthase small subunit: A606_05940.
Step 2: Carbamoyl phosphate => N-Carbamoyl-L-aspartate. Carbamoyl phosphate + L-Aspartate <=> Orthophosphate + N-Carbamoyl-L-aspartate (R01397, EC 2.1.3.2). Catalysed by aspartate carbamoyltransferase catalytic subunit: pyrB (A606_05950).
Step 3: N-Carbamoyl-L-aspartate => (S)-Dihydroorotate. (S)-Dihydroorotate + H2O <=> N-Carbamoyl-L-aspartate (R01993, EC 3.5.2.3). Catalysed by dihydroorotase: pyrC (A606_05945).
Step 4: (S)-Dihydroorotate => Orotate. (S)-Dihydroorotate + Quinone <=> Orotate + Hydroquinone (R01868, EC 1.3.5.2). Catalysed by dihydroorotate dehydrogenase: A606_05625.
Step 5: Orotate + 5-Phospho-alpha-D-ribose 1-diphosphate => Orotidine 5'-phosphate. Orotidine 5'-phosphate + Diphosphate <=> Orotate + 5-Phospho-alpha-D-ribose 1-diphosphate (R01870, EC 2.4.2.10). Catalysed by orotate phosphoribosyltransferase: pyrE (A606_01505).
Step 6: Orotidine 5'-phosphate => UMP. Orotidine 5'-phosphate <=> UMP + CO2 (R00965, EC 4.1.1.23). Catalysed by orotidine-5'-phosphate decarboxylase: pyrF (A606_05930).

[Reaction sequence 12 (genes listed for only part of it)]
Step 1: Sulfur-carrier protein => Adenylyl-[sulfur-carrier protein]. Reaction R07459. No gene is listed for this step.
Step 2: Adenylyl-[sulfur-carrier protein] => Thiocarboxy-[sulfur-carrier protein]. Reaction R07461. No gene is listed for this step.
Step 3: New starting compound: Glycine => Iminoglycine. Glycine + Oxygen <=> Iminoglycine + Hydrogen peroxide (R07463, EC 1.4.3.19). Catalysed by glycine oxidase: A606_04395.
Step 4: 1-Deoxy-D-xylulose 5-phosphate + Iminoglycine + Thiocarboxy-[sulfur-carrier protein] => 2-[(2R,5Z)-2-Carboxy-4-methylthiazol-5(2H)-ylidene]ethyl phosphate. 1-Deoxy-D-xylulose 5-phosphate + Iminoglycine + Thiocarboxy-[sulfur-carrier protein] <=> 2-[(2R,5Z)-2-Carboxy-4-methylthiazol-5(2H)-ylidene]ethyl phosphate + Sulfur-carrier protein + 2 H2O (R10247, EC 2.8.1.10). Catalysed by thiazole synthase: thiG (A606_04385).
Step 5: 2-[(2R,5Z)-2-Carboxy-4-methylthiazol-5(2H)-ylidene]ethyl phosphate => 2-(2-Carboxy-4-methylthiazol-5-yl)ethyl phosphate. Reaction R09977. No gene is listed for this step.
Step 6: New starting compound: Aminoimidazole ribotide => 4-Amino-2-methyl-5-(phosphooxymethyl)pyrimidine. Reaction R03472. No gene is listed for this step.
Step 7: 4-Amino-2-methyl-5-(phosphooxymethyl)pyrimidine => 4-Amino-5-hydroxymethyl-2-methylpyrimidine diphosphate. ATP + 4-Amino-2-methyl-5-(phosphooxymethyl)pyrimidine <=> ADP + 4-Amino-5-hydroxymethyl-2-methylpyrimidine diphosphate (R04509, EC 2.7.4.7). Catalysed by hydroxymethylpyrimidine/phosphomethylpyrimidine kinase: A606_05320.
Step 8: 4-Amino-5-hydroxymethyl-2-methylpyrimidine diphosphate + 2-(2-Carboxy-4-methylthiazol-5-yl)ethyl phosphate => Thiamin monophosphate. 4-Amino-5-hydroxymethyl-2-methylpyrimidine diphosphate + 2-(2-Carboxy-4-methylthiazol-5-yl)ethyl phosphate <=> Thiamin monophosphate + Diphosphate + CO2 (R10712, EC 2.5.1.3). Catalysed by thiamine-phosphate pyrophosphorylase: thiE (A606_04400), A606_05325.
Step 9: Thiamin monophosphate => Thiamin diphosphate. ATP + Thiamin monophosphate <=> ADP + Thiamin diphosphate (R00617, EC 2.7.4.16). Catalysed by thiamine-monophosphate kinase: A606_07035.

[Reaction sequence 13 (genes listed for only part of it)]
Step 1: L-Aspartate => Iminoaspartate. Reaction R00481 or R07410 or R07407. No gene is listed for this step.
Step 2: Iminoaspartate => Quinolinate. Quinolinate + 2 H2O + Orthophosphate <=> Iminoaspartate + Glycerone phosphate (R04292, EC 2.5.1.72). Catalysed by quinolinate synthase: A606_04780.
Step 3: Quinolinate => Nicotinate D-ribonucleotide. Nicotinate D-ribonucleotide + Diphosphate + CO2 <=> Quinolinate + 5-Phospho-alpha-D-ribose 1-diphosphate (R03348, EC 2.4.2.19). Catalysed by nicotinate-nucleotide pyrophosphorylase (carboxylating): A606_04785.
Step 4: Nicotinate D-ribonucleotide => Deamino-NAD+. ATP + Nicotinate D-ribonucleotide <=> Diphosphate + Deamino-NAD+ (R03005, EC 2.7.7.18). Catalysed by nicotinate-nucleotide adenylyltransferase: nadD (A606_03630).
Step 5: Deamino-NAD+ => NAD+. ATP + Deamino-NAD+ + L-Glutamine + H2O <=> AMP + Diphosphate + NAD+ + L-Glutamate (R00257, EC 6.3.5.1). Catalysed by NAD+ synthase (glutamine-hydrolysing): nadE (A606_10770).

[Reaction sequence 14 (genes listed for only part of it)]
Step 1: GTP => (8S)-3',8-Cyclo-7,8-dihydroguanosine 5'-triphosphate. GTP + S-Adenosyl-L-methionine + Reduced acceptor <=> (8S)-3',8-Cyclo-7,8-dihydroguanosine 5'-triphosphate + 5'-Deoxyadenosine + L-Methionine + Acceptor (R09394, EC 4.1.99.22). Catalysed by GTP 3',8-cyclase: moaA (A606_09665).
Step 2: (8S)-3',8-Cyclo-7,8-dihydroguanosine 5'-triphosphate => Precursor Z. (8S)-3',8-Cyclo-7,8-dihydroguanosine 5'-triphosphate + H2O <=> Precursor Z + Diphosphate (R11372, EC 4.6.1.17). Catalysed by cyclic pyranopterin monophosphate synthase: moaC (A606_09615).
Step 3: Precursor Z => Molybdopterin. Precursor Z + 2 Thiocarboxy-[sulfur-carrier protein] <=> Molybdopterin + 2 Sulfur-carrier protein (R09395, EC 2.8.1.12). Catalysed by molybdopterin synthase catalytic subunit: A606_09605.
Step 4: Molybdopterin => Adenylated molybdopterin. Reaction R09726. No gene is listed for this step.
Step 5: Adenylated molybdopterin => Molybdoenzyme molybdenum cofactor. Adenylated molybdopterin + Molybdate <=> Molybdoenzyme molybdenum cofactor + AMP + H2O (R09735, EC 2.10.1.1). Catalysed by molybdopterin molybdotransferase: A606_08270, A606_09630, A606_09650.

[Reaction sequence 15 (genes listed for only part of it)]
Step 1: Tetrahydrofolate => 5,10-Methylenetetrahydrofolate. 5,10-Methylenetetrahydrofolate + Glycine + H2O <=> Tetrahydrofolate + L-Serine (R00945, EC 2.1.2.1). Catalysed by glycine hydroxymethyltransferase: glyA (A606_07875).
Step 2: 5,10-Methylenetetrahydrofolate <=> 5,10-Methenyltetrahydrofolate. 5,10-Methylenetetrahydrofolate + NADP+ <=> 5,10-Methenyltetrahydrofolate + NADPH (R01220, EC 1.5.1.5). Catalysed by methylenetetrahydrofolate dehydrogenase (NADP+) / methenyltetrahydrofolate cyclohydrolase: A606_09160.
Step 3: 5,10-Methenyltetrahydrofolate <=> 10-Formyltetrahydrofolate. 5,10-Methenyltetrahydrofolate + H2O <=> 10-Formyltetrahydrofolate + H+ (R01655, EC 3.5.4.9). Catalysed by methylenetetrahydrofolate dehydrogenase (NADP+) / methenyltetrahydrofolate cyclohydrolase: A606_09160.
Step 4: 10-Formyltetrahydrofolate => Tetrahydrofolate. Reaction R00943. No gene is listed for this step.

[Further reactions]
Uroporphyrinogen III => Precorrin 2. 2 S-Adenosyl-L-methionine + Uroporphyrinogen III <=> 2 S-Adenosyl-L-homocysteine + Precorrin 2 (R03194, EC 2.1.1.107). Catalysed by uroporphyrin-III C-methyltransferase: A606_06630; uroporphyrinogen III methyltransferase / synthase: A606_10125.
3-Ketoglutaryl-[acp] methyl ester => 3-Hydroxyglutaryl-[acp] methyl ester. 3-Ketoglutaryl-[acp] methyl ester + NADPH + H+ <=> 3-Hydroxyglutaryl-[acp] methyl ester + NADP+ (R10116, EC 1.1.1.100). Catalysed by 3-oxoacyl-[acyl-carrier protein] reductase: A606_04010, fabG (A606_05005).
3-Ketopimeloyl-[acp] methyl ester => 3-Hydroxypimeloyl-[acp] methyl ester. 3-Ketopimeloyl-[acp] methyl ester + NADPH + H+ <=> 3-Hydroxypimeloyl-[acp] methyl ester + NADP+ (R10120, EC 1.1.1.100). Catalysed by 3-oxoacyl-[acyl-carrier protein] reductase: A606_04010, fabG.
2-Methoxy-6-all-trans-polyprenyl-1,4-benzoquinol => 5-Methoxy-2-methyl-3-(all-trans-polyprenyl)benzene-1,4-diol. S-Adenosyl-L-methionine + 2-Methoxy-6-all-trans-polyprenyl-1,4-benzoquinol <=> S-Adenosyl-L-homocysteine + 5-Methoxy-2-methyl-3-(all-trans-polyprenyl)benzene-1,4-diol (R09737, EC 2.1.1.201). Catalysed by demethylmenaquinone methyltransferase / 2-methoxy-6-polyprenyl-1,4-benzoquinol methylase: ubiE.
Dimethylbenzimidazole => N1-(5-Phospho-alpha-D-ribosyl)-5,6-dimethylbenzimidazole. Nicotinate D-ribonucleotide + Dimethylbenzimidazole <=> Nicotinate + N1-(5-Phospho-alpha-D-ribosyl)-5,6-dimethylbenzimidazole + H+ (R04148, EC 2.4.2.21). Catalysed by nicotinate-nucleotide--dimethylbenzimidazole phosphoribosyltransferase: A606_04480.
N1-(5-Phospho-alpha-D-ribosyl)-5,6-dimethylbenzimidazole => alpha-Ribazole. N1-(5-Phospho-alpha-D-ribosyl)-5,6-dimethylbenzimidazole + H2O <=> alpha-Ribazole + Orthophosphate (R04594, EC 3.1.3.73). Catalysed by alpha-ribazole phosphatase: A606_04315.
D-Fructose 6-phosphate => D-Mannose 6-phosphate. D-Mannose 6-phosphate <=> D-Fructose 6-phosphate (R00772, EC 5.3.1.8). Catalysed by mannose-6-phosphate isomerase: A606_08750.
D-Mannose 1-phosphate => GDP-mannose. GTP + D-Mannose 1-phosphate <=> Diphosphate + GDP-mannose (R00885, EC 2.7.7.13). Catalysed by mannose-1-phosphate guanylyltransferase: A606_08775.
D-Glucose 1-phosphate => UDP-glucose. UTP + D-Glucose 1-phosphate <=> Diphosphate + UDP-glucose (R00289, EC 2.7.7.9). Catalysed by UTP--glucose-1-phosphate uridylyltransferase: A606_08275.
UDP-glucose => UDP-glucuronate. UDP-glucose + H2O + 2 NAD+ <=> UDP-glucuronate + 2 NADH + 2 H+ (R00286, EC 1.1.1.22). Catalysed by UDPglucose 6-dehydrogenase: A606_01315.
2-Oxo-3-hydroxy-4-phosphobutanoate <=> O-Phospho-4-hydroxy-L-threonine. O-Phospho-4-hydroxy-L-threonine + 2-Oxoglutarate <=> 2-Oxo-3-hydroxy-4-phosphobutanoate + L-Glutamate (R05085, EC 2.6.1.52). Catalysed by phosphoserine aminotransferase: A606_02830.
Dethiobiotin => Biotin. Dethiobiotin + Sulfur donor + 2 S-Adenosyl-L-methionine + 2 e- + 2 H+ <=> Biotin + 2 L-Methionine + 2 5'-Deoxyadenosine (R01078, EC 2.8.1.6). Catalysed by biotin synthase: A606_04290.
D-Ribose 5-phosphate + D-Glyceraldehyde 3-phosphate + L-Glutamine => Pyridoxal phosphate. D-Ribose 5-phosphate + D-Glyceraldehyde 3-phosphate + L-Glutamine <=> Pyridoxal phosphate + L-Glutamate + 3 H2O + Orthophosphate (R10089, EC 4.3.3.6). Catalysed by pyridoxal 5'-phosphate synthase pdxS subunit: A606_06160; pyridoxal 5'-phosphate synthase pdxT subunit: A606_06150.
Chorismate => 4-Amino-4-deoxychorismate. Chorismate + L-Glutamine <=> 4-Amino-4-deoxychorismate + L-Glutamate (R01716, EC 2.6.1.85). Catalysed by para-aminobenzoate synthetase component II: A606_00290; para-aminobenzoate synthetase: A606_02670.
4-Amino-4-deoxychorismate => 4-Aminobenzoate. 4-Amino-4-deoxychorismate <=> 4-Aminobenzoate + Pyruvate (R05553, EC 4.1.3.38). Catalysed by 4-amino-4-deoxychorismate lyase: A606_02585.
Heme => Heme O. Heme + H2O + trans,trans-Farnesyl diphosphate <=> Heme O + Diphosphate (R07411, EC 2.5.1.141). Catalysed by heme o synthase: A606_05765.
Heme O => Heme A. Heme O + H2O + 2 Acceptor <=> Heme A + 2 Reduced acceptor (R07412, EC 1.17.99.9). Catalysed by heme a synthase: A606_05745.
GTP => 7,8-Dihydroneopterin 3'-triphosphate. GTP + H2O <=> 7,8-Dihydroneopterin 3'-triphosphate + Formate (R00424, EC 3.5.4.16). Catalysed by GTP cyclohydrolase IA: folE.
4-Methyl-5-(2-phosphooxyethyl)thiazole + 4-Amino-5-hydroxymethyl-2-methylpyrimidine diphosphate => Thiamin monophosphate. 4-Amino-5-hydroxymethyl-2-methylpyrimidine diphosphate + 4-Methyl-5-(2-phosphooxyethyl)thiazole <=> Diphosphate + Thiamin monophosphate (R03223, EC 2.5.1.3). Catalysed by thiamine-phosphate pyrophosphorylase: thiE, A606_05325.
NAD+ => NADP+. ATP + NAD+ <=> ADP + NADP+ (R00104, EC 2.7.1.23). Catalysed by NAD+ kinase: ppnK (A606_05150).
Dihydrofolate <=> Folate. Dihydrofolate + NAD+ <=> Folate + NADH + H+ (R02235, EC 1.5.1.3). Catalysed by dihydrofolate reductase: A606_02890.
Folate => Tetrahydrofolate. Tetrahydrofolate + 2 NAD+ <=> Folate + 2 NADH + 2 H+ (R00937, EC 1.5.1.3). Catalysed by dihydrofolate reductase: A606_02890.
Tetrahydrofolate <=> THF-L-glutamate. ATP + Tetrahydrofolate + L-Glutamate <=> ADP + Orthophosphate + THF-L-glutamate (R00942, EC 6.3.2.17). Catalysed by dihydrofolate synthase / folylpolyglutamate synthase: A606_03560.
Folate => Tetrahydrofolate. Tetrahydrofolate + 2 NADP+ <=> Folate + 2 NADPH + 2 H+ (R00940, EC 1.5.1.3). Catalysed by dihydrofolate reductase: A606_02890.
Dihydrofolate <=> Folate. Dihydrofolate + NADP+ <=> Folate + NADPH + H+ (R02236, EC 1.5.1.3). Catalysed by dihydrofolate reductase: A606_02890.
Thiamine => 5-(2-Hydroxyethyl)-4-methylthiazole + 4-Amino-5-hydroxymethyl-2-methylpyrimidine. Thiamine + H2O <=> 4-Amino-5-hydroxymethyl-2-methylpyrimidine + 5-(2-Hydroxyethyl)-4-methylthiazole + H+ (R02133, EC 3.5.99.2). Catalysed by thiaminase (transcriptional activator TenA): A606_08230.
4-Amino-5-hydroxymethyl-2-methylpyrimidine => 4-Amino-2-methyl-5-(phosphooxymethyl)pyrimidine. ATP + 4-Amino-5-hydroxymethyl-2-methylpyrimidine <=> ADP + 4-Amino-2-methyl-5-(phosphooxymethyl)pyrimidine (R03471, EC 2.7.1.49). Catalysed by hydroxymethylpyrimidine/phosphomethylpyrimidine kinase: A606_05320.
5-(2-Hydroxyethyl)-4-methylthiazole => 4-Methyl-5-(2-phosphooxyethyl)thiazole. ATP + 5-(2-Hydroxyethyl)-4-methylthiazole <=> ADP + 4-Methyl-5-(2-phosphooxyethyl)thiazole (R04448, EC 2.7.1.50). Catalysed by hydroxyethylthiazole kinase: A606_05330.
Enzyme N6-(dihydrolipoyl)lysine <=> Enzyme N6-(lipoyl)lysine. Enzyme N6-(dihydrolipoyl)lysine + NAD+ <=> Enzyme N6-(lipoyl)lysine + NADH + H+ (R07618, EC 1.8.1.4). Catalysed by dihydrolipoyl dehydrogenase: A606_10270.
Pyridoxal <=> Pyridoxal phosphate. ATP + Pyridoxal <=> ADP + Pyridoxal phosphate (R00174, EC 2.7.1.35). Catalysed by pyridoxine kinase: A606_05395.
L-Methionine => S-Adenosyl-L-methionine. Orthophosphate + Diphosphate + S-Adenosyl-L-methionine <=> ATP + L-Methionine + H2O (R00177, EC 2.5.1.6). Catalysed by S-adenosylmethionine synthetase: A606_05905.
Nicotinamide => Nicotinate. Nicotinamide + H2O <=> Nicotinate + Ammonia (R01268, EC 3.5.1.19). Catalysed by nicotinamidase/pyrazinamidase: A606_07870.
Nicotinate => Nicotinate D-ribonucleotide. Nicotinate D-ribonucleotide + Diphosphate + ADP + Orthophosphate <=> Nicotinate + 5-Phospho-alpha-D-ribose 1-diphosphate + ATP + H2O + H+ (R01724, EC 6.3.4.21). Catalysed by nicotinate phosphoribosyltransferase: A606_03220.
Pyridoxine <=> Pyridoxine phosphate. ATP + Pyridoxine <=> ADP + Pyridoxine phosphate (R01909, EC 2.7.1.35). Catalysed by pyridoxine kinase: A606_05395.
L-Cysteine => [Enzyme]-S-sulfanylcysteine. [Enzyme]-cysteine + L-Cysteine <=> [Enzyme]-S-sulfanylcysteine + L-Alanine (R07460, EC 2.8.1.7). Catalysed by cysteine desulfurase: A606_07315.
Octanoic acid => [Lipoyl-carrier protein E2]-N6-octanoyl-L-lysine. ATP + Octanoic acid + Lipoyl-carrier protein E2 <=> [Lipoyl-carrier protein E2]-N6-octanoyl-L-lysine + AMP + Diphosphate (R12429, EC 6.3.1.20). Catalysed by lipoate---protein ligase: A606_03355.
7,8-Dihydrobiopterin => Tetrahydrobiopterin. Tetrahydrobiopterin + NADP+ <=> 7,8-Dihydrobiopterin + NADPH + H+ (R11765, EC 1.5.1.3). Catalysed by dihydrofolate reductase: A606_02890.
THF-polyglutamate <=> THF-polyglutamate. ATP + THF-polyglutamate(n) + L-Glutamate <=> ADP + Orthophosphate + THF-polyglutamate(n+1) (R04241, EC 6.3.2.17). Catalysed by dihydrofolate synthase / folylpolyglutamate synthase: A606_03560.

Name of this pathway: Biosynthesis of cofactors - Corynebacterium terpenotabidum
KEGG pathway cter01240
Class: Pathway map

[Modules complete in this genome]
Tetrahydrofolate biosynthesis, GTP => THF (M00126)
Adenine ribonucleotide biosynthesis, IMP => ADP,ATP (M00049)
Pyrimidine ribonucleotide biosynthesis, UMP => UDP/UTP,CDP/CTP (M00052)
Pantothenate biosynthesis, valine/L-aspartate => pantothenate (M00119)
Coenzyme A biosynthesis, pantothenate => CoA (M00120)
Lipoic acid biosynthesis, plants and bacteria, octanoyl-ACP => dihydrolipoyl-E2/H (M00881)
Heme biosynthesis, bacteria, glutamyl-tRNA => coproporphyrin III => heme (M00926)
Pyridoxal phosphate biosynthesis, R5P + glyceraldehyde-3P + glutamine => pyridoxal-P (M00916)
